Taurine and hypotaurine metabolism in Pseudomonas aeruginosa
Subsystem of Pseudomonas_aeruginosa_M1608_SEED_model (liaochen1988/Source_code_for_Pseudomonas_Metabolomics_Paper), a genome-scale metabolic model of Pseudomonas aeruginosa. It holds 5 reactions and 7 genes.
The model file names no subsystems; reactions are grouped by the subsystem or pathway that their identifiers have in BiGG, VMH, KEGG or MetaCyc, so a group may be only a fragment of its pathway.

- ATP + Acetate ⇌ ADP + Acetylphosphate in the cytosol_0. ATP:acetate phosphotransferase (EC 2.7.2.1, 2.7.2.15), encoded by fig|287.6622.peg.1766.
- Phosphate + Acetyl-CoA ⇌ CoA + Acetylphosphate in the cytosol_0. acetyl CoA phosphate acetyltransferase (EC 2.3.1.8), encoded by fig|287.6622.peg.1765.
- Phosphate + Sulfoacetaldehyde ⇌ Sulfite + Acetylphosphate in the cytosol_0. acetyl phosphate sulfite S acetyltransferase acyl phosphate hydrolysing 2 oxoethyl forming (EC 2.3.3.15), encoded by fig|287.6622.peg.1717.
- L-Arginine + Taurine ⇌ Ornithine + Taurocyamine in the cytosol_0. L-arginine:taurine amidinotransferase (EC 2.1.4.1), encoded by fig|287.6622.peg.3730.
- O2 + 2-Oxoglutarate + Taurine → CO2 + Succinate + Sulfite + Aminoacetaldehyde in the cytosol_0. Taurine, 2-oxoglutarate:O2 oxidoreductase (sulfite-forming) (EC 1.14.11.17), encoded by fig|287.6622.peg.4988 or fig|287.6622.peg.3141 or fig|287.6622.peg.4987.